Heme synthesis in Acinetobacter baumannii UMB003
Subsystem of AGORA2 Acinetobacter baumannii UMB003, a genome-scale metabolic model of Acinetobacter baumannii UMB003, version 2.01. It holds 9 reactions and 9 genes.

- Fe2+ + Protoporphyrin → 2 H+ + Protoheme in the cytosol. Ferrochelatase, Cytosol, encoded by Acinetobacter_baumannii_UMB003__.RAST.CDS.1058.
- Farnesyl diphosphate + H2O + Protoheme → Heme O + Diphosphate in the cytosol. Heme O synthase (EC 2.5.1.-), encoded by Acinetobacter_baumannii_UMB003__.RAST.CDS.3681.
- L-Glutamate 1-semialdehyde ⇌ 5-Amino-4-oxopentanoate in the cytosol. glutamate-1-semialdehyde aminotransferase (EC 5.4.3.8), encoded by Acinetobacter_baumannii_UMB003__.RAST.CDS.1332.
- 2 5-Amino-4-oxopentanoate → 2 H2O + H+ + Porphobilinogen in the cytosol. Porphobilinogen Synthase (EC 4.2.1.24), encoded by Acinetobacter_baumannii_UMB003__.RAST.CDS.3371.
- H2O + 4 Porphobilinogen → Hydroxymethylbilane + 4 Ammonium in the cytosol. Hydroxymethylbilane Synthase (EC 2.5.1.61, 4.3.1.8), encoded by Acinetobacter_baumannii_UMB003__.RAST.CDS.3426.
- Hydroxymethylbilane → H2O + Uroporphyrinogen III in the cytosol. Uroporphyrinogen-Iii Synthase (EC 4.2.1.75), encoded by Acinetobacter_baumannii_UMB003__.RAST.CDS.3425.
- 4 H+ + Uroporphyrinogen III → 4 CO2 + Coproporphyrinogen III in the cytosol. Uroporphyrinogen Decarboxylase (Uroporphyrinogen Iii) (EC 4.1.1.37), encoded by Acinetobacter_baumannii_UMB003__.RAST.CDS.1250.
- Coproporphyrinogen III + 2 H+ + O2 → 2 CO2 + 2 H2O + Protoporphyrinogen IX in the cytosol. Coproporphyrinogen Oxidase (O2 Required) (EC 1.3.3.3), encoded by Acinetobacter_baumannii_UMB003__.RAST.CDS.2278 or Acinetobacter_baumannii_UMB003__.RAST.CDS.1916.
- UroporphyrinogenI + 4 H+ → 4 CO2 + Coproporphyrinogen I in the cytosol. uroporphyrinogen decarboxylase (uroporphyrinogen I) (EC 4.1.1.37), encoded by Acinetobacter_baumannii_UMB003__.RAST.CDS.1250.

Genes: Acinetobacter_baumannii_UMB003__.RAST.CDS.2278, Acinetobacter_baumannii_UMB003__.RAST.CDS.1916, Acinetobacter_baumannii_UMB003__.RAST.CDS.1058, Acinetobacter_baumannii_UMB003__.RAST.CDS.1332, Acinetobacter_baumannii_UMB003__.RAST.CDS.3681, Acinetobacter_baumannii_UMB003__.RAST.CDS.3426, Acinetobacter_baumannii_UMB003__.RAST.CDS.3371, Acinetobacter_baumannii_UMB003__.RAST.CDS.3425, Acinetobacter_baumannii_UMB003__.RAST.CDS.1250